One subsystem of AGORA2 Corynebacterium glucuronolyticum ATCC 51867, a genome-scale metabolic model of Corynebacterium glucuronolyticum ATCC 51867, version 2.01: 7 reactions and 8 genes.

1. isochorismate synthase, EC 5.4.99.6
   chorismate ⇌ Isochorismate  (cytosol)
   Genes: 548477.4.peg.2388

2. 2-succinyl-5-enolpyruvyl-6-hydroxy-3-cyclohexene-1-carboxylic-acid synthase, EC 2.2.1.9
   2-Oxoglutarate + H+ + Isochorismate → 2-Succinyl-5-enolpyruvyl-6-hydroxy-3-cyclohexene-1-carboxylate + CO2  (cytosol)
   Genes: 548477.4.peg.1604

3. O-succinylbenzoate-CoA synthase, EC 4.2.1.-
   2-Succinyl-6-hydroxy-2,4-cyclohexadiene-1-carboxylate → H2O + o-Succinylbenzoate  (cytosol)
   Genes: 548477.4.peg.1605

4. o-succinylbenzoate-CoA ligase, EC 6.2.1.26
   ATP + CoA + o-Succinylbenzoate → AMP + Diphosphate + O-Succinylbenzoyl-CoA  (cytosol)
   Genes: 548477.4.peg.1608

5. 1,4-dihydroxy-2-naphthoyl-CoA synthase
   H+ + O-Succinylbenzoyl-CoA → 1,4-Dihydroxy-2-naphthoyl-CoA + H2O  (cytosol)
   Genes: 548477.4.peg.1607

6. naphthoate synthase, EC 4.1.3.36
   O-Succinylbenzoyl-CoA → CoA + 1,4-Dihydroxy-2-naphthoate  (cytosol)
   Genes: g.2213.peg.505 or g.2213.peg.1992

7. 1,4-dihydroxy-2-naphthoate octaprenyltransferase
   1,4-Dihydroxy-2-naphthoate + all-trans-Octaprenyl diphosphate → 2-Demethylmenaquinone 8 + CO2 + H+ + Diphosphate  (cytosol)
   Genes: 548477.4.peg.1610

Genes: 548477.4.peg.1610, 548477.4.peg.1607, 548477.4.peg.2388, g.2213.peg.505, g.2213.peg.1992, 548477.4.peg.1604, 548477.4.peg.1608, 548477.4.peg.1605

Subsystem: Ubiquinone and other terpenoid-quinone biosynthesis